One subsystem of Phycisphaera-mikurensis (paromita98/RECONSTRUCTION-OF-GENOME-SCALE-METABOLIC-MODEL), a genome-scale metabolic model of Phycisphaera mikurensis: 3 reactions and 1 gene.

1. L-Glutamate:ammonia ligase (ADP-forming), EC 6.3.1.2
   NH3 + ATP + L-Glutamate => H+ + ADP + Phosphate + L-Glutamine  (cytosol)
   Genes: NC_017080_1_662415_663815
   KEGG R00253; MetaNetX MNXR100024

2. glutamine synthetase, putative, EC 6.3.1.2
   NH3 + ATP + Undecaprenyl-diphospho-N-acetylmuramoyl-(N-acetylglucosamine)-L-alanyl-D-glutamyl-L-lysyl-D-alanyl-D-alanine => H+ + ADP + Phosphate + Undecaprenyl-diphospho-N-acetylmuramoyl-(N-acetylglucosamine)-L-alanyl-D-glutaminyl-L-lysyl-D-alanyl-D-alanine  (cytosol)
   Genes: NC_017080_1_662415_663815

3. glutamine synthetase, putative, EC 6.3.1.2
   NH3 + ATP + Undecaprenyl-diphospho-N-acetylmuramoyl--N-acetylglucosamine-L-ala-D-glu-meso-2-6-diaminopimeloyl-D-ala-D-ala => H+ + ADP + Phosphate + Undecaprenyl-diphospho-N-acetylmuramoyl-(N-acetylglucosamine)-L-alanyl-D-glutaminyl-meso-2,6-diaminopimeloyl-D-alanyl-D-alanine  (cytosol)
   Genes: NC_017080_1_662415_663815

Subsystem: L-glutamine biosynthesis I